Riboflavin metabolism in Caenorhabditis elegans
Subsystem of iCEL1314 (mxl6w94/C.elegans-longevity-simulation), a genome-scale metabolic model of Caenorhabditis elegans. It holds 8 reactions and 24 genes.
The model file names no subsystems; reactions are grouped by the subsystem or pathway that their identifiers have in BiGG, VMH, KEGG or MetaCyc, so a group may be only a fragment of its pathway.

1. FAD diphosphatase (RE00160), EC 3.6.1.9
   FAD + H2O -> FMN + AMP + 2 H+  (extracellular space)
   Genes: enpp-1 or C27A7.3

2. riboflavin-5-phosphate phosphohydrolase (acid optimum) (RE00548), EC 3.1.3.2
   FMN + H2O -> Riboflavin + Phosphate  (extracellular space)
   Genes: acp-1

3. FAD diphosphatase (RC00160), EC 3.6.1.9
   H2O + FAD -> FMN + AMP + 2 H+  (cytosol)
   Genes: enpp-1 or C27A7.3

4. ATP:FMN adenylyltransferase (RC00161), EC 2.7.7.2
   FMN + H+ + ATP -> FAD + Diphosphate  (cytosol)
   Genes: flad-1

5. riboflavin-5-phosphate phosphohydrolase (acid optimum) (RC00548), EC 3.1.3.2
   H2O + FMN -> Phosphate + Riboflavin  (cytosol)
   Genes: F26C11.1 or ZK792.1 or pho-10 or pho-11 or pho-14 or pho-5 or pho-8 or Y94H6A.7 or F02E9.7 or C27A2.12 or acp-2 or acp-3 or acp-7 or pho-1 or pho-12 or pho-4 or pho-6 or pho-7 or pho-9

6. riboflavin kinase (RC00549), EC 2.7.1.26
   ATP + Riboflavin -> H+ + FMN + ADP  (cytosol)
   Genes: rfk-1

7. riboflavin kinase (RM00549), EC 2.7.1.26
   ATP + Riboflavin -> FMN + ADP + H+  (mitochondria)
   Genes: rfk-1

8. ATP:FMN adenylyltransferase (RM00161), EC 2.7.7.2
   ATP + FMN + H+ -> FAD + Diphosphate  (mitochondria)
   Genes: flad-1

Genes: acp-1, enpp-1, C27A7.3, rfk-1, flad-1, F26C11.1, ZK792.1, pho-10, pho-11, pho-14, pho-5, pho-8, Y94H6A.7, F02E9.7, C27A2.12, acp-2, acp-3, acp-7, pho-1, pho-12, pho-4, pho-6, pho-7, pho-9